Pathway: Xylene degradation - Rhizobium sp. S41
KEGG pathway rhv00622
Organism: Rhizobium sp. S41 (Prokaryotes > Bacteria > Alphaproteobacteria > Rhizobium)
Genes are placed on KEGG's reference pathway by orthology. The organism may not use every step.
Class: Metabolism > Xenobiotics biodegradation and metabolism

[Reactions]
* 4-Methylcatechol => 2-Hydroxy-5-methyl-cis,cis-muconic semialdehyde. 4-Methylcatechol + Oxygen <=> 2-Hydroxy-5-methyl-cis,cis-muconic semialdehyde (R05295, EC 1.13.11.2). Catalysed by catechol 2,3-dioxygenase: BA939_12940, BA939_13720.
* 2-Hydroxy-5-methyl-cis,cis-muconate <=> 2-Oxo-5-methyl-cis-muconate (R05389, EC 5.3.2.6). Catalysed by 4-oxalocrotonate tautomerase: BA939_21060.
* 2,3-Dihydroxytoluene => 2-Hydroxy-6-keto-2,4-heptadienoate. 2,3-Dihydroxytoluene + Oxygen <=> 2-Hydroxy-6-keto-2,4-heptadienoate (R04089, EC 1.13.11.2). Catalysed by catechol 2,3-dioxygenase: BA939_12940, BA939_13720.
